lane121s003962_megahit (franciscozorrilla/soil_auxo): Aromatic Compound degradation
Organism: an organism or community that the file does not name
7 reactions and 4 genes.
The model file names no subsystems; reactions are grouped by the subsystem or pathway that their identifiers have in BiGG, VMH, KEGG or MetaCyc, so a group may be only a fragment of its pathway.

reaction | equation | compartment | EC | gene rule | PMID
BZDH: Benzaldehyde dehydrogenase | Benzaldehyde + H2O + NAD+ ⇌ Benzoate + 2 H+ + NADH | cytosol | 1.2.1.28, 1.2.1.29 | k141_1550_flag_1_multi_6_0000_len_6477_8 | -
BZSS: Benzylsuccinate synthase | Fumarate + Toluene ⇌ Benzylsuccinate | cytosol | 4.1.99.11 | - | -
BZSCT: Benzylsuccinate CoA-transferase | Benzylsuccinate + Succinyl-CoA ⇌ Benzylsuccinyl-CoA + Succinate | cytosol | 2.8.3.15 | k141_842_flag_1_multi_6_0000_len_5557_4 | -
BZSCD: Benzylsuccinyl-CoA dehydrogenase | Benzylsuccinyl-CoA + FAD ⇌ FADH2 + E-Phenylitaconyl-CoA | cytosol | - | - | -
PICH: Phenylitaconyl-CoA hydratase | H2O + E-Phenylitaconyl-CoA ⇌ (Hydroxymethylphenyl)succinyl-CoA | cytosol | 4.2.1.- | k141_326_flag_1_multi_5_0000_len_3327_2 | -
HMPSCD: 2-[hydroxy(phenyl)methyl]-succinyl-CoA dehydrogenase | (Hydroxymethylphenyl)succinyl-CoA + NAD+ ⇌ H+ + NADH + O-Succinylbenzoyl-CoA | cytosol | - | k141_1293_flag_1_multi_6_0000_len_12139_4 | -
VNDH_2: 4-hydroxybenzaldehyde dehydrogenase | 4-Hydroxybenzaldehyde + H2O + NAD+ ⇌ 4-Hydroxybenzoate + 2 H+ + NADH | cytosol | 1.2.1.28, 1.2.1.64 | k141_1550_flag_1_multi_6_0000_len_6477_8 | -

Genes: k141_1550_flag_1_multi_6_0000_len_6477_8, k141_842_flag_1_multi_6_0000_len_5557_4, k141_1293_flag_1_multi_6_0000_len_12139_4, k141_326_flag_1_multi_5_0000_len_3327_2